Lactobacillus casei UW1 (Tjmoutinho/Lactobacillus): Phenylalanine, tyrosine and tryptophan biosynthesis
Organism: Lacticaseibacillus casei UW1
6 reactions and 9 genes.
The model file names no subsystems; reactions are grouped by the subsystem or pathway that their identifiers have in BiGG, VMH, KEGG or MetaCyc, so a group may be only a fragment of its pathway.

reaction | equation | compartment | EC | gene rule | PMID
rxn01682_c: (1S,2R)-1-C-(indol-3-yl)glycerol 3-phosphate D-glyceraldehyde-3-phosphate-lyase | Indoleglycerol phosphate ⇌ Glyceraldehyde3-phosphate + indol | cytosol | 4.1.2.8, 4.2.1.20 | 1051660_._3_._peg_._48 and 1051660_._3_._peg_._49 | -
rxn00474_c: L-serine hydro-lyase (adding indole; L-tryptophan-forming) | L-Serine + indol → H2O + L-Tryptophan | cytosol | 4.2.1.122, 4.2.1.20 | 1051660_._3_._peg_._48 and 1051660_._3_._peg_._49 | -
rxn01740_c: Shikimate:NADP+ 3-oxidoreductase | NADP + Shikimate ⇌ NADPH + H+ + 3-Dehydroshikimate | cytosol | 1.1.1.25, 1.1.1.282 | 1051660_._3_._peg_._434 or 1051660_._3_._peg_._435 or 1051660_._3_._peg_._437 | -
rxn01270_c: L-arogenate:2-oxoglutarate aminotransferase | Oxaloacetate + Pretyrosine ⇌ L-Aspartate + Prephenate | cytosol | 2.6.1.57, 2.6.1.78 | 1051660_._3_._peg_._2204 or 1051660_._3_._peg_._802 | -
rxn00791_c: N-(5-Phospho-D-ribosyl)anthranilate:pyrophosphate phosphoribosyl-transferase | Anthranilate + PRPP → PPi + H+ + N-5-phosphoribosyl-anthranilate | cytosol | 2.4.2.18 | 1051660_._3_._peg_._51 | -
rxn02508_c: N-(5-Phospho-beta-D-ribosyl)anthranilate ketol-isomerase | N-5-phosphoribosyl-anthranilate ⇌ 1-(2-carboxyphenylamino)-1-deoxyribulose 5-phosphate | cytosol | 5.3.1.24 | 1051660_._3_._peg_._50 | -

Genes: 1051660_._3_._peg_._48, 1051660_._3_._peg_._49, 1051660_._3_._peg_._434, 1051660_._3_._peg_._435, 1051660_._3_._peg_._437, 1051660_._3_._peg_._2204, 1051660_._3_._peg_._802, 1051660_._3_._peg_._50, 1051660_._3_._peg_._51